One subsystem of Klebsiella_oxytoca_Metacyc (JunGeng/Microbiota-D3), a genome-scale metabolic model of Klebsiella oxytoca: 8 reactions and 9 genes.

1. methenyltetrahydrofolate synthetase;5-formyltetrahydrofolate cycloligase;5,10-methenyltetrahydrofolate synthetase;5-formyltetrahydrofolate cyclo-ligase, EC 6.3.3.2
   ATP + N5-Formyl-THF-Glu-N => 5-10-METHENYL-THF-GLU-N + ADP + phosphate  (system)
   Genes: WP_047722932.1

2. NADP-dependent methylene tetrahydrofolate dehydrogenase;NADP+-dependent methylenetetrahydrofolate dehydrogenase;NADP-dependent methylenetetrahydrofolate dehydrogenase;5,10-methylenetetrahydrofolate:NADP+ oxidoreductase, EC 1.5.1.5
   (-)CH2H4folate + NADP+ <=> 5-10-METHENYL-THF-GLU-N + NADPH  (system)
   Genes: folD

3. methenyl tetrahydrofolate cyclohydrolase;methenyltetrahydrofolate cyclohydrolase;5,10-methenyltetrahydrofolate 5-hydrolase (decyclizing);5,10-methenyl-tetrahydropteroyl-[gamma-Glu] 5-hydrolase (decyclizing), EC 3.5.4.9
   5-10-METHENYL-THF-GLU-N + H2O <=> FORMYL-THF-GLU-N + H+  (system)
   Genes: folD

4. 10-formyltetrahydrofolate hydrolase;formyltetrahydrofolate deformylase, EC 3.5.1.10
   FORMYL-THF-GLU-N + H2O => formate + H+ + H4PteGlun  (system)
   Genes: WP_004121732.1

5. serine hydroxymethyltransferase;5,10-methylenetetrahydrofolate:glycine hydroxymethyltransferase, EC 2.1.2.1
   L-serine + H4PteGlun <=> glycine + (-)CH2H4folate + H2O  (system)
   Genes: WP_009654385.1

6. gcv system;glycine decarboxylase;glycine cleavage complex
   glycine + NAD+ + H4PteGlun <=> ammonium + CO2 + (-)CH2H4folate + NADH  (system)
   Genes: lpdA or WP_025105964.1 or WP_032751198.1

7. 5,10-methylenetetrahydrofolate reductase;methylene tetrahydrofolate reductase, EC 1.5.1.20
   (-)CH2H4folate + NADH + H+ => 5-METHYL-THF-GLU-N + NAD+  (system)
   Genes: WP_004856019.1

8. cob(I)alamin-dependent methionine synthase, EC 2.1.1.13
   5-METHYL-THF-GLU-N + L-homocysteine => L-methionine + H4PteGlun  (system)
   Genes: WP_025107717.1

Genes: WP_025107717.1, WP_009654385.1, lpdA, WP_025105964.1, WP_032751198.1, WP_004121732.1, WP_047722932.1, WP_004856019.1, folD

Subsystem: folate transformations I